AGORA 1.03 Enterococcus faecalis TX1322: Nucleotide interconversion
Organism: Enterococcus faecalis TX1322
72 reactions and 34 genes.

- 2,3-cyclic UMP(1-) + H2O -> 3-UMP(2-) + H+ in the cytosol. 2,3-Cyclic UMP 3-nucleotidohydrolase, encoded by 525278.3.peg.2256 or 525278.3.peg.2624.
- 2,3-Cyclic CMP + H2O -> 3-cmp + H+ in the cytosol. 2,3-Cyclic CMP 3-nucleotidohydrolase, encoded by 525278.3.peg.2256 or 525278.3.peg.2624.
- 2,3-Cyclic AMP + H2O -> 3-AMP(2-) + H+ in the cytosol. 2,3-Cyclic AMP 3-nucleotidohydrolase, encoded by 525278.3.peg.2256 or 525278.3.peg.2624.
- 2,3-Cyclic GMP + H2O -> 3-GMP + H+ in the cytosol. 2,3-Cyclic GMP 3-nucleotidohydrolase, encoded by 525278.3.peg.2256 or 525278.3.peg.2624.
- AMP + ATP <-> 2 ADP in the cytosol. Adenylate Kinase (EC 2.7.4.3), encoded by 525278.3.peg.2498.
- AMP + GTP <-> ADP + GDP in the cytosol. Adentylate Kinase (GTP) (EC 2.7.4.10, 2.7.4.4), encoded by 525278.3.peg.2498.
- ATP -> 3,5-cyclic AMP(1-) + Diphosphate in the cytosol. Adenylate Cyclase (EC 4.6.1.1), encoded by 525278.3.peg.1062.
- ADPribose + H2O -> AMP + 2 H+ + alpha-D-Ribose 5-phosphate in the cytosol. ADPribose Diphosphatase (EC 3.6.1.13), encoded by 525278.3.peg.1038.
- H2O + adenosine 3,5-bismonophosphate(4-) -> AMP + phosphate in the cytosol. 3, 5-Bisphosphate Nucleotidase (EC 3.1.3.7, 3.1.3.97), no gene assigned.
- ATP + Cytidine -> ADP + CMP + H+ in the cytosol. ATPcytidine 5-Phosphotransferase (EC 2.7.1.213, 2.7.1.48), encoded by 525278.3.peg.1676.
- Cytidine + GTP -> CMP + GDP + H+ in the cytosol. cytidine kinase (GTP) (EC 2.7.1.213, 2.7.1.48), encoded by 525278.3.peg.1676.
- ATP + CMP <-> ADP + CDP in the cytosol. Cytidylate Kinase (CMP) (EC 2.7.4.14, 2.7.4.25), encoded by 525278.3.peg.551.
- AMP + CTP <-> ADP + CDP in the cytosol. adenylate kinase (CTP), encoded by 525278.3.peg.2498.
- ATP + CDP <-> ADP + CTP in the cytosol. Nucleoside-Diphosphate Kinase (ATP:CDP) (EC 2.7.4.6), encoded by 525278.3.peg.1879.
- CTP + Reduced thioredoxin -> dCTP + H2O + Oxidized thioredoxin in the cytosol. ribonucleoside-triphosphate reductase (CTP) (EC 1.17.4.2), encoded by 525278.3.peg.738.
- AMP + dCTP <-> ADP + dCDP in the cytosol. adenylate kinase (dCTP), encoded by 525278.3.peg.2498.
- ATP + dCMP <-> ADP + dCDP in the cytosol. Cytidylate Kinase (dCMP) (EC 2.7.4.13, 2.7.4.14, 2.7.4.25), encoded by 525278.3.peg.551.
- ATP + dCDP <-> ADP + dCTP in the cytosol. Nucleoside-Diphosphate Kinase (ATP:dCDP) (EC 2.7.4.6), encoded by 525278.3.peg.1879.
- CDP + Reduced thioredoxin -> dCDP + H2O + Oxidized thioredoxin in the cytosol. Ribonucleoside-Diphosphate Reductase (CDP) (EC 1.17.4.1), encoded by (525278.3.peg.2318 and 525278.3.peg.2319 and 525278.3.peg.2320) or (525278.3.peg.2319 and 525278.3.peg.2320 and 525278.3.peg.607).
- ATP + Deoxyuridine -> ADP + dUMP + H+ in the cytosol. Deoxyuridine Kinase (ATP:Deoxyuridine) (EC 2.7.1.145, 2.7.1.21), encoded by 525278.3.peg.1185.
- dUMP + 5,10-Methylenetetrahydrofolate -> 7,8-Dihydrofolate + dTMP in the cytosol. Thymidylate Synthase (EC 2.1.1.45), encoded by 525278.3.peg.523.
- ATP + dTMP -> ADP + dTDP in the cytosol. DTMP Kinase (EC 2.7.4.12, 2.7.4.13, 2.7.4.9), encoded by 525278.3.peg.728.
- AMP + dTTP <-> ADP + dTDP in the cytosol. adenylate kinase (dTTP), encoded by 525278.3.peg.2498.
- ATP + dTDP <-> ADP + dTTP in the cytosol. Nucleoside-Diphosphate Kinase (ATP:dTDP) (EC 2.7.4.6), encoded by 525278.3.peg.1879.
- ATP + dUMP <-> ADP + dUDP in the cytosol. ATP:dUMP Phosphotransferase, encoded by 525278.3.peg.1286.
- AMP + dUTP <-> ADP + dUDP in the cytosol. adenylate kinase (dUTP), encoded by 525278.3.peg.2498.
- ATP + dUDP <-> ADP + dUTP in the cytosol. Nucleoside-Diphosphate Kinase (ATP:dUDP) (EC 2.7.4.6), encoded by 525278.3.peg.1879.
- Deoxyuridine + phosphate <-> 2-Deoxy-D-ribose 1-phosphate + uracil in the cytosol. Deoxyuridine Phosphorylase (EC 2.4.2.1, 2.4.2.2, 2.4.2.3), encoded by (525278.3.peg.2535 and 525278.3.peg.2536) or 525278.3.peg.2551.
- H2O + Inosine -> Hypoxanthine + D-ribose in the cytosol. Inosine hydrolase (EC 3.2.2.1, 3.2.2.2, 3.2.2.8), encoded by 525278.3.peg.211.
- H2O + Hypoxanthine + NAD+ -> H+ + NADH + Xanthine in the cytosol. hypoxanthine dehydrogenase (EC 1.17.1.4), encoded by 525278.3.peg.1172.
- phosphate + xanthosine <-> alpha-D-Ribose 1-phosphate + Xanthine in the cytosol. Purine-Nucleoside Phosphorylase (Xanthosine) (EC 2.4.2.-, 2.4.2.1), encoded by 525278.3.peg.2535 and 525278.3.peg.2536.
- Adenosine + phosphate <-> Adenine + alpha-D-Ribose 1-phosphate in the cytosol. Purine-Nucleoside Phosphorylase (Adenosine) (EC 2.4.2.1), encoded by 525278.3.peg.2535 and 525278.3.peg.2536.
- Adenine + H2O + H+ -> Hypoxanthine + Ammonium in the cytosol. adenine deaminase (EC 3.5.4.2), encoded by 525278.3.peg.840.
- ATP + GDP <-> ADP + GTP in the cytosol. Nucleoside-Diphosphate Kinase (ATP:GDP) (EC 2.7.4.6), encoded by 525278.3.peg.1879.
- ATP + UDP <-> ADP + UTP in the cytosol. Nucleoside-Diphosphate Kinase (ATP:UDP) (EC 2.7.4.6), encoded by 525278.3.peg.1879.
- ATP + Ammonium + UTP -> ADP + CTP + 2 H+ + phosphate in the cytosol. CTP Synthase (NH3) (EC 6.3.4.2), encoded by 525278.3.peg.912.
- Cytidine + UTP -> CMP + H+ + UDP in the cytosol. UTPcytidine 5-phosphotransferase, encoded by 525278.3.peg.1676.
- Reduced thioredoxin + UTP -> dUTP + H2O + Oxidized thioredoxin in the cytosol. ribonucleoside-triphosphate reductase (UTP) (EC 1.17.4.2), encoded by 525278.3.peg.738.
- AMP + UTP <-> ADP + UDP in the cytosol. Uridine triphosphate:AMP phosphotransferase, encoded by 525278.3.peg.2498.
- AMP + H2O -> Adenosine + phosphate in the cytosol. 5-Nucleotidase (AMP) (EC 3.1.3.5), encoded by 525278.3.peg.2624.
- ADP + Reduced thioredoxin -> dADP + H2O + Oxidized thioredoxin in the cytosol. Ribonucleoside-Diphosphate Reductase (ADP) (EC 1.17.4.1), encoded by (525278.3.peg.2318 and 525278.3.peg.2319 and 525278.3.peg.2320) or (525278.3.peg.2319 and 525278.3.peg.2320 and 525278.3.peg.607).
- AMP + dATP <-> ADP + dADP in the cytosol. adenylate kinase (dATP), encoded by 525278.3.peg.2498.
- dATP + GMP <-> dADP + GDP in the cytosol. guanylate kinase (GMPdATP) (EC 2.7.4.8), encoded by 525278.3.peg.1149 or 525278.3.peg.2136.
- ATP + dADP <-> ADP + dATP in the cytosol. Nucleoside-Diphosphate Kinase (ATP:dADP) (EC 2.7.4.6), encoded by 525278.3.peg.1879.
- ATP + dAMP(2-) <-> ADP + dADP in the cytosol. ATP:AMP Phosphotransferase Ec:2.7.4.11, encoded by 525278.3.peg.2498.
- GDP + Reduced thioredoxin -> dGDP + H2O + Oxidized thioredoxin in the cytosol. Ribonucleoside-Diphosphate Reductase (GDP) (EC 1.17.4.1), encoded by (525278.3.peg.2318 and 525278.3.peg.2319 and 525278.3.peg.2320) or (525278.3.peg.2319 and 525278.3.peg.2320 and 525278.3.peg.607).
- AMP + dGTP <-> ADP + dGDP in the cytosol. adenylate kinase (dGTP), encoded by 525278.3.peg.2498.
- ATP + dGMP <-> ADP + dGDP in the cytosol. Deoxyguanylate Kinase (dGMP:ATP) (EC 2.7.4.12, 2.7.4.13, 2.7.4.8), encoded by 525278.3.peg.1149 or 525278.3.peg.2136.
- ATP + dGDP <-> ADP + dGTP in the cytosol. Nucleoside-Diphosphate Kinase (ATP:dGDP) (EC 2.7.4.6), encoded by 525278.3.peg.1879.
- dGTP + H2O -> Deoxyguanosine + triphosphate(5-) in the cytosol. Nucleoside triphosphate tripolyhydrolase (EC 3.1.5.1), encoded by 525278.3.peg.179.
- ATP + Deoxyguanosine -> ADP + dGMP + H+ in the cytosol. ATP:Deoxyguanosine 5-Phosphotransferase, encoded by 525278.3.peg.1588.
- dGMP + H2O -> Deoxyguanosine + phosphate in the cytosol. 5-Nucleotidase (dGMP) (EC 3.1.3.5, 3.1.3.89), encoded by 525278.3.peg.2624.
- AMP + triphosphate(5-) <-> ADP + Diphosphate in the cytosol. adenylate kinase (Inorganic triphosphate) (EC 2.7.4.3), encoded by 525278.3.peg.2498.
- Reduced thioredoxin + UDP -> dUDP + H2O + Oxidized thioredoxin in the cytosol. Ribonucleoside-Diphosphate Reductase (UDP) (EC 1.17.4.1), encoded by (525278.3.peg.2318 and 525278.3.peg.2319 and 525278.3.peg.2320) or (525278.3.peg.2319 and 525278.3.peg.2320 and 525278.3.peg.607).
- ATP + Reduced thioredoxin -> dATP + H2O + Oxidized thioredoxin in the cytosol. ribonucleoside-triphosphate reductase (ATP) (EC 1.17.4.2), encoded by 525278.3.peg.738.
- GTP + Reduced thioredoxin -> dGTP + H2O + Oxidized thioredoxin in the cytosol. ribonucleoside-triphosphate reductase (GTP) (EC 1.17.4.2), encoded by 525278.3.peg.738.
- ATP + Thymidine -> ADP + dTMP + H+ in the cytosol. Thymidine Kinase (ATP:Thymidine) (EC 2.7.1.145, 2.7.1.21), encoded by 525278.3.peg.1185.
- ATP + UMP <-> ADP + UDP in the cytosol. UMP Kinase (EC 2.7.4.14, 2.7.4.22, 2.7.4.4), encoded by 525278.3.peg.1286.
- L-aspartate(1-) + GTP + IMP -> N6-(1,2-Dicarboxyethyl)-AMP + GDP + 2 H+ + phosphate in the cytosol. Adenylosuccinate Synthase (EC 6.3.4.4), encoded by 525278.3.peg.2665.
- Cytidine + ITP(3-) -> CMP + H+ + IDP(3-) in the cytosol. ITPcytidine 5-phosphotransferase, encoded by 525278.3.peg.551.
- ATP + IDP(3-) <-> ADP + ITP(3-) in the cytosol. Nucleoside-Diphosphate Kinase (ATP:IDP) (EC 2.7.4.6), encoded by 525278.3.peg.1879.
- 2-deoxyadenosine + H2O + H+ -> Deoxyinosine + Ammonium in the cytosol. Deoxyadenosine Deaminase (EC 3.5.4.4), encoded by 525278.3.peg.2553.
- ATP + 2-deoxyadenosine -> ADP + dAMP(2-) + H+ in the cytosol. Deoxyadenosine Kinase (EC 2.7.1.145, 2.7.1.74, 2.7.1.76), encoded by 525278.3.peg.1588.
- dAMP(2-) + H2O -> 2-deoxyadenosine + phosphate in the cytosol. 5-Nucleotidase (dAMP) (EC 3.1.3.5, 3.1.3.89), encoded by 525278.3.peg.2624.
- ATP + GMP <-> ADP + GDP in the cytosol. Guanylate Kinase (GMP:ATP) (EC 2.7.4.8), encoded by 525278.3.peg.1149 or 525278.3.peg.2136.
- GMP + 2 H+ + NADPH -> IMP + NADP+ + Ammonium in the cytosol. GMP Reductase (EC 1.7.1.7), encoded by 525278.3.peg.1257.
- H2O + IMP + NAD+ -> H+ + NADH + Xanthosine 5-phosphate in the cytosol. IMP Dehydrogenase (EC 1.1.1.205), encoded by 525278.3.peg.2718.
- ATP + L-glutamine + H2O + Xanthosine 5-phosphate -> AMP + L-glutamate(1-) + GMP + 2 H+ + Diphosphate in the cytosol. GMP Synthase (EC 6.3.5.2), encoded by 525278.3.peg.196 or 525278.3.peg.2557.
- GMP + H2O -> Guanosine + phosphate in the cytosol. 5-Nucleotidase (GMP) (EC 3.1.3.5), encoded by 525278.3.peg.2624.
- Guanosine + H2O -> Guanine + D-ribose in the cytosol. Guanosine ribohydrolase (EC 3.2.2.1, 3.2.2.8), encoded by 525278.3.peg.211.
- H2O + Xanthosine 5-phosphate -> phosphate + xanthosine in the cytosol. 5-Nucleotidase (XMP) (EC 3.1.3.5), encoded by 525278.3.peg.2624.
- H2O + xanthosine -> D-ribose + Xanthine in the cytosol. Xanthosine hydrolase (EC 3.2.2.1), encoded by 525278.3.peg.211.

Genes: 525278.3.peg.2256, 525278.3.peg.2624, 525278.3.peg.840, 525278.3.peg.2498, 525278.3.peg.1062, 525278.3.peg.1038, 525278.3.peg.2665, 525278.3.peg.912, 525278.3.peg.1676, 525278.3.peg.551, 525278.3.peg.2553, 525278.3.peg.1588, 525278.3.peg.1149, 525278.3.peg.2136, 525278.3.peg.728, 525278.3.peg.1185, 525278.3.peg.2535, 525278.3.peg.2536, 525278.3.peg.2551, 525278.3.peg.1257, 525278.3.peg.196, 525278.3.peg.2557, 525278.3.peg.211, 525278.3.peg.1172, 525278.3.peg.2718, 525278.3.peg.1879, 525278.3.peg.179, 525278.3.peg.2318, 525278.3.peg.2319, 525278.3.peg.2320, 525278.3.peg.607, 525278.3.peg.738, 525278.3.peg.523, 525278.3.peg.1286